One subsystem of AGORA2 Salmonella enterica subsp enterica serovar Agona str 56 O 08, a genome-scale metabolic model of Salmonella enterica subsp enterica serovar Agona str 56 O 08, version 2.01: 9 reactions and 10 genes.

1. (S)-3-Hydroxybutanoyl-coa[c] 3-epimerase, EC 5.1.2.3
   (S)-3-hydroxybutanoyl-CoA(4-) ⇌ (R)-3-hydroxybutanoyl-CoA(4-)  (cytosol)
   Genes: (SA56_RS07575 or SA56_RS24735) or (SA56_RS24735 or SA56_RS07575)
   MetaNetX MNXR6494

2. Acetyl-CoA:acetoacetyl-CoA transferase, reversible, EC 2.8.3.8
   Acetoacetyl-CoA + Acetate ⇌ Acetoacetate + Acetyl-CoA  (cytosol)
   Genes: SA56_RS12360 and SA56_RS12360
   MetaNetX MNXR340

3. (R)-3-Hydroxybutanoate:NAD+ oxidoreductase, EC 1.1.1.30
   (R)-3-hydroxybutyrate + NAD+ ⇌ Acetoacetate + H+ + NADH  (cytosol)
   Genes: SA56_RS10130
   MetaNetX MNXR943

4. Acetyl-CoA:butyrate-CoA transferase, reversible, EC 2.8.3.8
   Acetate + Butanoyl-CoA ⇌ Acetyl-CoA + Butyrate  (cytosol)
   Genes: SA56_RS12360 and SA56_RS12360
   MetaNetX MNXR980

5. Glutaconyl-1-CoA carboxy-lyase
   Glutaconoyl-CoA ⇌ crotonoyl-CoA(4-) + CO2  (cytosol)
   Genes: WP_001180858.1

6. acyl-CoA dehydrogenase (butanoyl-CoA), EC 1.3.8.1
   crotonoyl-CoA(4-) + H+ + NADH ⇌ Butanoyl-CoA + NAD+  (cytosol)
   Genes: SA56_RS25545
   MetaNetX MNXR410

7. glutaryl-CoA dehydrogenase, EC 1.3.8.6
   FAD + glutaryl-CoA(5-) + H+ → crotonoyl-CoA(4-) + CO2 + FADH2  (cytosol)
   MetaNetX MNXR83034

8. succinate-semialdehyde dehydrogenase (NAD), reversible, EC 1.2.1.16, 1.2.1.24
   H2O + NAD+ + Succinic semialdehyde ⇌ 2 H+ + NADH + Succinate  (cytosol)
   Genes: (SA56_RS15770 or SA56_RS19295) or WP_000450729.1
   MetaNetX MNXR4909

9. succinate-semialdehyde dehydrogenase (NADP), reversible, EC 1.2.1.16
   H2O + NADP+ + Succinic semialdehyde ⇌ 2 H+ + NADPH + Succinate  (cytosol)
   Genes: SA56_RS06880
   MetaNetX MNXR4910

Genes: SA56_RS07575, SA56_RS24735, SA56_RS12360, SA56_RS25545, SA56_RS10130, WP_001180858.1, SA56_RS15770, SA56_RS19295, WP_000450729.1, SA56_RS06880

Subsystem: Butanoate metabolism